Cardiolipin Biosynthesis CL(8:0/10:0/i-14:0/i-16:0) (SMP0670558)

Organism: Rattus norvegicus
Category: Metabolite Pathway / Metabolic
Propagated by homology from SMP0228415

Summary:
Cardiolipin (CL) is an important component of the inner mitochondrial membrane where it constitutes about 20% of the total lipid composition. It is essential for the optimal function of numerous enzymes that are involved in mitochondrial energy metabolism (Wikipedia). Cardiolipin biosynthesis occurs mainly in the mitochondria, but there also exists an alternative synthesis route for CDP-diacylglycerol that takes place in the endoplasmic reticulum. This second route may supplement this pathway. All membrane-localized enzymes are coloured dark green in the image. First, dihydroxyacetone phosphate (or glycerone phosphate) from glycolysis is used by the cytosolic enzyme glycerol-3-phosphate dehydrogenase [NAD(+)] to synthesize sn-glycerol 3-phosphate. Second, the mitochondrial outer membrane enzyme glycerol-3-phosphate acyltransferase esterifies an acyl-group to the sn-1 position of sn-glycerol 3-phosphate to form 1-acyl-sn-glycerol 3-phosphate (lysophosphatidic acid or LPA). Third, the enzyme 1-acyl-sn-glycerol-3-phosphate acyltransferase converts LPA into phosphatidic acid (PA or 1,2-diacyl-sn-glycerol 3-phosphate) by esterifying an acyl-group to the sn-2 position of the glycerol backbone. PA is then transferred to the inner mitochondrial membrane to continue cardiolipin synthesis. Fourth, magnesium-dependent phosphatidate cytidylyltransferase catalyzes the conversion of PA into CDP-diacylglycerol. Fifth, CDP-diacylglycerol--glycerol-3-phosphate 3-phosphatidyltransferase synthesizes phosphatidylglycerophosphate (PGP). Sixth, phosphatidylglycerophosphatase and protein-tyrosine phosphatase dephosphorylates PGP to form phosphatidylglycerol (PG). Last, cardiolipin synthase catalyzes the synthesis of cardiolipin by transferring a phosphatidyl group from a second CDP-diacylglycerol to PG. It requires a divalent metal cation cofactor.

References:
PMID 15057822, PMID 22673903, PMID 15489334, PMID 15632090